MetaCyc:sucrose biosynthesis I (from photosynthesis) in an organism or community that the file does not name
Subsystem of Model Exported from COBRA Toolbox (emilpaulitz/PCM), a genome-scale metabolic model of an organism or community that the file does not name. It holds 19 reactions and 9 genes.

reaction | equation | compartment | EC | gene rule | PMID
R00762: D-Fructose-1,6-bisphosphate 1-phosphohydrolase | H2O, water + Fructose 1,6-bisphosphate + 4.18033 prot_G00738 => Orthophosphate + 2 H+, proton + D-Fructose 6-phosphate | chloroplast | 3.1.3.11 | ATws_4_3G49320 | -
R01061_REV_EXP_1: D-glyceraldehyde-3-phosphate:NAD+ oxidoreductase (phosphorylating) (reversible) | NADH + H+, proton + 3-Phospho-D-glyceroyl phosphate + 0.14072 prot_G00196 => Orthophosphate + Glyceraldehyde 3-phosphate + NAD+ | chloroplast | 1.2.1.12, 1.2.1.59 | ATws_4_1G25140 | -
R01061_EXP_1: D-glyceraldehyde-3-phosphate:NAD+ oxidoreductase (phosphorylating) | Orthophosphate + Glyceraldehyde 3-phosphate + NAD+ + 0.0862616 prot_G00196 => NADH + H+, proton + 3-Phospho-D-glyceroyl phosphate | chloroplast | 1.2.1.12, 1.2.1.59 | ATws_4_1G25140 | -
R01061_REV_EXP_2: D-glyceraldehyde-3-phosphate:NAD+ oxidoreductase (phosphorylating) (reversible) | NADH + H+, proton + 3-Phospho-D-glyceroyl phosphate + 0.140475 prot_G00263 => Orthophosphate + Glyceraldehyde 3-phosphate + NAD+ | chloroplast | 1.2.1.12, 1.2.1.59 | ATws_4_1G71970 | -
R01061_EXP_2: D-glyceraldehyde-3-phosphate:NAD+ oxidoreductase (phosphorylating) | Orthophosphate + Glyceraldehyde 3-phosphate + NAD+ + 0.0861111 prot_G00263 => NADH + H+, proton + 3-Phospho-D-glyceroyl phosphate | chloroplast | 1.2.1.12, 1.2.1.59 | ATws_4_1G71970 | -
R01068_REV_EXP_1: D-fructose-1,6-bisphosphate D-glyceraldehyde-3-phosphate-lyase (glycerone-phosphate-forming) (reversible) | 4 H+, proton + glycerone phosphate + Glyceraldehyde 3-phosphate + 1.22417 prot_G00644 => Fructose 1,6-bisphosphate | chloroplast | 4.1.2.13 | ATws_4_2G10410 | -
R01068_EXP_1: D-fructose-1,6-bisphosphate D-glyceraldehyde-3-phosphate-lyase (glycerone-phosphate-forming) | Fructose 1,6-bisphosphate + 0.151835 prot_G00644 => 4 H+, proton + glycerone phosphate + Glyceraldehyde 3-phosphate | chloroplast | 4.1.2.13 | ATws_4_2G10410 | -
R01068_REV_EXP_2: D-fructose-1,6-bisphosphate D-glyceraldehyde-3-phosphate-lyase (glycerone-phosphate-forming) (reversible) | 4 H+, proton + glycerone phosphate + Glyceraldehyde 3-phosphate + 1.24014 prot_G00436 => Fructose 1,6-bisphosphate | chloroplast | 4.1.2.13 | ATws_4_2G21140 | -
R01068_EXP_2: D-fructose-1,6-bisphosphate D-glyceraldehyde-3-phosphate-lyase (glycerone-phosphate-forming) | Fructose 1,6-bisphosphate + 0.153816 prot_G00436 => 4 H+, proton + glycerone phosphate + Glyceraldehyde 3-phosphate | chloroplast | 4.1.2.13 | ATws_4_2G21140 | -
R01068_REV_EXP_3: D-fructose-1,6-bisphosphate D-glyceraldehyde-3-phosphate-lyase (glycerone-phosphate-forming) (reversible) | 4 H+, proton + glycerone phosphate + Glyceraldehyde 3-phosphate + 1.24274 prot_G00950 => Fructose 1,6-bisphosphate | chloroplast | 4.1.2.13 | ATws_4_4G46160 | -
R01068_EXP_3: D-fructose-1,6-bisphosphate D-glyceraldehyde-3-phosphate-lyase (glycerone-phosphate-forming) | Fructose 1,6-bisphosphate + 0.154139 prot_G00950 => 4 H+, proton + glycerone phosphate + Glyceraldehyde 3-phosphate | chloroplast | 4.1.2.13 | ATws_4_4G46160 | -
R01512_REV_EXP_1: ATP:3-phospho-D-glycerate 1-phosphotransferase (reversible) | Adenosine 5-diphosphate + 3-Phospho-D-glyceroyl phosphate + 0.00435667 prot_G00068 => Adenosine 5-triphosphate + 3-Phosphoglycerate | chloroplast | 2.7.2.3 | ATws_4_1G51910 | -
R01512_EXP_1: ATP:3-phospho-D-glycerate 1-phosphotransferase | Adenosine 5-triphosphate + 3-Phosphoglycerate + 0.135432 prot_G00068 => Adenosine 5-diphosphate + 3-Phospho-D-glyceroyl phosphate | chloroplast | 2.7.2.3 | ATws_4_1G51910 | -
R01512_REV_EXP_2: ATP:3-phospho-D-glycerate 1-phosphotransferase (reversible) | Adenosine 5-diphosphate + 3-Phospho-D-glyceroyl phosphate + 0.00436922 prot_G00864 => Adenosine 5-triphosphate + 3-Phosphoglycerate | chloroplast | 2.7.2.3 | ATws_4_3G21630 | -
R01512_EXP_2: ATP:3-phospho-D-glycerate 1-phosphotransferase | Adenosine 5-triphosphate + 3-Phosphoglycerate + 0.135823 prot_G00864 => Adenosine 5-diphosphate + 3-Phospho-D-glyceroyl phosphate | chloroplast | 2.7.2.3 | ATws_4_3G21630 | -
R00766: UDP-glucose:D-fructose-6-phosphate 2-alpha-D-glucosyltransferase | UDP-Glucose + D-Fructose 6-phosphate + 0.447296 prot_standard => Uridine diphosphate + H+, proton + Sucrose 6'-phosphate | chloroplast | 2.4.1.14 | - | -
R00805: sucrose-6F-phosphate phosphohydrolase | H2O, water + Sucrose 6'-phosphate + 0.447296 prot_standard => Orthophosphate + 2 H+, proton + Sucrose | chloroplast | 3.1.3.24 | - | -
R02740_REV: alpha-D-Glucose 6-phosphate ketol-isomerase (reversible) | D-Fructose 6-phosphate + 0.0239154 prot_G01177 => alpha-D-Glucose 6-phosphate | chloroplast | 5.3.1.9 | ATws_4_4G31790 | -
R02740: alpha-D-Glucose 6-phosphate ketol-isomerase | alpha-D-Glucose 6-phosphate + 0.00466817 prot_G01177 => D-Fructose 6-phosphate | chloroplast | 5.3.1.9 | ATws_4_4G31790 | -

Genes: ATws_4_3G49320, ATws_4_1G25140, ATws_4_1G71970, ATws_4_2G10410, ATws_4_2G21140, ATws_4_4G46160, ATws_4_1G51910, ATws_4_3G21630, ATws_4_4G31790